One subsystem of Lactobacillus sakei strain RI-394 (Tjmoutinho/Lactobacillus), a genome-scale metabolic model of Latilactobacillus sakei: 4 reactions and 4 genes.
The model file names no subsystems; reactions are grouped by the subsystem or pathway that their identifiers have in BiGG, VMH, KEGG or MetaCyc, so a group may be only a fragment of its pathway.

1. ATP:shikimate 3-phosphotransferase, EC 2.7.1.71
   ATP + Shikimate ⇌ ADP + H+ + 3-phosphoshikimate  (cytosol)
   Genes: 1599__SBML_DOT%SBML_DOT__peg_._1899

2. Shikimate:NADP+ 3-oxidoreductase, EC 1.1.1.25, 1.1.1.282
   NADP + Shikimate ⇌ NADPH + H+ + 3-Dehydroshikimate  (cytosol)
   Genes: 1599__SBML_DOT%SBML_DOT__peg_._1902

3. Phosphoenolpyruvate:D-erythrose-4-phosphate C-(1-carboxyvinyl)transferase (phosphate hydrolysing, 2-carboxy-2-oxoethyl-forming), EC 2.5.1.54, 4.1.2.15
   H2O + Phosphoenolpyruvate + D-Erythrose4-phosphate → Phosphate + DAHP  (cytosol)
   Genes: 1599__SBML_DOT%SBML_DOT__peg_._1901

4. 2-Dehydro-3-deoxy-D-arabino-heptonate 7-phosphate phosphate-lyase (cyclyzing), EC 4.2.3.4
   DAHP → Phosphate + 5-Dehydroquinate  (cytosol)
   Genes: 1599__SBML_DOT%SBML_DOT__peg_._1900

Genes: 1599__SBML_DOT%SBML_DOT__peg_._1899, 1599__SBML_DOT%SBML_DOT__peg_._1900, 1599__SBML_DOT%SBML_DOT__peg_._1902, 1599__SBML_DOT%SBML_DOT__peg_._1901

Subsystem: Phenylalanine, tyrosine and tryptophan biosynthesis